Shewanella_baltica_S5_bc05_testmultiplegenomes (TheMEMOLab/SalmonMicrobialGenomeAtlas_SMGA): Others
Organism: Shewanella baltica
3 reactions and 2 genes.

1. NADPH protein-disulfide oxidoreductase (PRODTHLOX)
   Nicotinamide adenine dinucleotide phosphate + Protein dithiol <=> proton + Nicotinamide adenine dinucleotide phosphate - reduced + Protein disulfide  (cytosol)
   Genes: Shewanella_baltica_S5_bc05__testmultiplegenomes.RAST.CDS.3906

2. RE3351C
   5-Hydroxyisourate + Water <=> (R)-Allantoin + Carbon dioxide  (cytosol)

3. Peptide-methionine thioredoxin-disulfide S-oxidoreductase (TRDOXOX)
   Water + Peptide-L-methionine + Oxidized thioredoxin <=> Peptide-L-methionine (R)-S-oxide + Reduced thioredoxin  (cytosol)
   Genes: Shewanella_baltica_S5_bc05__testmultiplegenomes.RAST.CDS.1961

Genes: Shewanella_baltica_S5_bc05__testmultiplegenomes.RAST.CDS.3906, Shewanella_baltica_S5_bc05__testmultiplegenomes.RAST.CDS.1961